Valine, leucine, and isoleucine metabolism in Escherichia coli ETEC H10407
Subsystem of AGORA2 Escherichia coli ETEC H10407, a genome-scale metabolic model of Escherichia coli ETEC H10407, version 2.01. It holds 32 reactions and 40 genes.

reaction | equation | compartment | EC | gene rule | PMID
acyl-CoA dehydrogenase (Isobutiryl-CoA) | 2 isobutyryl-CoA(4-) + O2 => 2 2-Methylprop-2-enoyl-CoA + 2 Water | cytosol | 1.3.8.1 | ETEC_RS01315 | -
(2S)-alpha-Leucine 2,3-aminomutase | L-leucine <=> (3R)-beta-Leucine | cytosol | - | ETEC_RS13060 | -
dihydroxy-acid dehydratase (2,3-dihydroxy-3-methylbutanoate) | (R)-2,3-Dihydroxy-3-methylbutanoate => 3-methyl-2-oxobutanoate + Water | cytosol | 4.2.1.9 | 316401.4.4598.peg | -
3-methyl-2-oxobutanoate synthase | 3-Carboxy-3-hydroxy-4-methylpentanoate + Coenzyme A + proton <=> 3-methyl-2-oxobutanoate + Acetyl-CoA + Water | cytosol | 2.3.3.13, 4.1.3.12 | 316401.4.81.peg | -
Valine Transaminase | 2-Oxoglutarate + L-valine <=> 3-methyl-2-oxobutanoate + L-glutamate | cytosol | 2.6.1.42, 2.6.1.6 | 316401.4.4597_18.peg | -
Valine-pyruvate aminotransferase, reversible | Pyruvate + L-valine <=> 3-methyl-2-oxobutanoate + L-alanine | cytosol | 2.6.1.66 | 316401.4.4335.peg | -
Isoleucine Transaminase | 2-Oxoglutarate + L-isoleucine <=> 3-methyl-2-oxopentanoate + L-glutamate | cytosol | 2.6.1.42 | 316401.4.4597_18.peg | -
2-oxoisovalerate dehydrogenase (acylating; 3-methyl-2-oxopentanoate) | 3-methyl-2-oxopentanoate + Coenzyme A + Nicotinamide adenine dinucleotide => 2-methylbutanoyl-CoA(4-) + Carbon dioxide + Nicotinamide adenine dinucleotide - reduced | cytosol | 1.2.1.25 | - | -
(S)-2-methylbutanoyl-CoA:oxygen 2,3-oxidoreductase | 2 2-methylbutanoyl-CoA(4-) + O2 => 2 2-methylcrotonoyl-CoA(4-) + 2 Water | cytosol | 1.3.8.1 | ETEC_RS01315 | -
Leucine Transaminase | 2-Oxoglutarate + L-leucine <=> 4-methyl-2-oxopentanoate + L-glutamate | cytosol | 2.6.1.42, 2.6.1.6, 2.6.1.67 | 316401.4.4597_18.peg | -
2-oxoisovalerate dehydrogenase (acylating; 4-methyl-2-oxopentaoate) | 4-methyl-2-oxopentanoate + Coenzyme A + Nicotinamide adenine dinucleotide <=> Carbon dioxide + Isovaleryl-CoA + Nicotinamide adenine dinucleotide - reduced | cytosol | 1.2.1.25 | - | -
3 hydroxyisobutyrate dehydrogenase | 3-hydroxy-2-methylpropanoate + Nicotinamide adenine dinucleotide => 2-methyl-3-oxopropanoate + proton + Nicotinamide adenine dinucleotide - reduced | cytosol | 1.1.1.31 | ETEC_RS22365 or ETEC_RS13455 | -
(2R,3S)-3-methylmalate:NAD+ oxidoreductase | D-erythro-3-Methylmalate + Nicotinamide adenine dinucleotide => 2-Oxobutanoate + Carbon dioxide + Nicotinamide adenine dinucleotide - reduced | cytosol | - | 316401.4.80.peg | -
(S)-2-Aceto-2-hydroxybutanoate pyruvate-lyase (carboxylating) | 2-Oxobutanoate + Hydroxy ethyl Thiamin diphosphate <=> (S)-2-Aceto-2-hydroxybutanoate + Thiamine diphosphate | cytosol | 2.2.1.6 | 316401.4.3626_7.peg or 316401.4.4496_7.peg or 316401.4.4497_6.peg or 316401.4.4595_6.peg or 316401.4.4596_7.peg or 316401.4.86_6.peg or 316401.4.87_7.peg | -
(S)-2-Aceto-2-hydroxybutanoate isomerase | (S)-2-Aceto-2-hydroxybutanoate <=> (R)-3-Hydroxy-3-methyl-2-oxopentanoate | cytosol | 1.1.1.86, 5.4.99.3 | (WP_000024939.1 or ETEC_RS22010) or (ETEC_RS22010 or WP_000024939.1) | -
(R)-2,3-Dihydroxy-3-methylpentanoate:NADP+ oxidoreductase | (R)-2,3-Dihydroxy-3-methylpentanoate + Nicotinamide adenine dinucleotide phosphate <=> (R)-3-Hydroxy-3-methyl-2-oxopentanoate + proton + Nicotinamide adenine dinucleotide phosphate - reduced | cytosol | 1.1.1.86 | (ETEC_RS22010 or WP_000024939.1) or (WP_000024939.1 or ETEC_RS22010) | -
ketol-acid reductoisomerase (2-Acetolactate) | (S)-2-Aceto-2-hydroxybutanoate + proton + Nicotinamide adenine dinucleotide phosphate - reduced <=> (R)-2,3-Dihydroxy-3-methylpentanoate + Nicotinamide adenine dinucleotide phosphate | cytosol | 1.1.1.86 | 316401.4.4601.peg | -
Dihydroxy-acid dehydratase (2,3-dihydroxy-3-methylpentanoate) | (R)-2,3-Dihydroxy-3-methylpentanoate => 3-methyl-2-oxopentanoate + Water | cytosol | 4.2.1.9 | 316401.4.4598.peg | -
pyruvatethiamin diphosphate acetaldehydetransferase | proton + Pyruvate + Thiamine diphosphate => Carbon dioxide + Hydroxy ethyl Thiamin diphosphate | cytosol | 2.2.1.6 | ((ETEC_RS00410 or ETEC_RS17380 or ETEC_RS17385 or ETEC_RS21985 or WP_001300383.1 or ETEC_RS21490) and (ETEC_RS21980 or ETEC_RS00405 or ETEC_RS21495)) or (WP_000003820.1 or ETEC_RS00590) or WP_001315617.1 | -
2-Acetolactate pyruvate-lyase (carboxylating) | (S)-2-Acetolactate + Thiamine diphosphate <=> Hydroxy ethyl Thiamin diphosphate + Pyruvate | cytosol | 2.2.1.6 | 316401.4.3626_7.peg or 316401.4.4496_7.peg or 316401.4.4497_6.peg or 316401.4.4595_6.peg or 316401.4.4596_7.peg or 316401.4.86_6.peg or 316401.4.87_7.peg | -
acetolactate synthase | proton + 2 Pyruvate => (S)-2-Acetolactate + Carbon dioxide | cytosol | 2.2.1.6 | WP_001315617.1 | -
(S)-2-Acetolactate isomerase | (S)-2-Acetolactate <=> 2-Oxo-3-hydroxyisovalerate | cytosol | 5.4.99.3, 1.1.1.86 | 316401.4.4601.peg | -
ketol-acid reductoisomerase (2,3-dihydroxy-3-methylbutanoate) | (R)-2,3-Dihydroxy-3-methylbutanoate + Nicotinamide adenine dinucleotide phosphate <=> 2-Oxo-3-hydroxyisovalerate + proton + Nicotinamide adenine dinucleotide phosphate - reduced | cytosol | 1.1.1.86 | 316401.4.4601.peg | -
ketol-acid reductoisomerase (2,3-dihydroxy-3-methylbutanoate) | (R)-2,3-Dihydroxy-3-methylbutanoate + Nicotinamide adenine dinucleotide phosphate <=> (S)-2-Acetolactate + proton + Nicotinamide adenine dinucleotide phosphate - reduced | cytosol | 1.1.1.86 | 316401.4.4601.peg | -
Lipoamide synthase | S-Acetyldihydrolipoamide + Thiamine diphosphate => Hydroxy ethyl Thiamin diphosphate + lipoamide | cytosol | 1.2.4.1 | ETEC_RS00590 or WP_000003820.1 | -
3-isopropylmalate dehydrogenase (EC 1.1.1.85) | 3-Carboxy-2-hydroxy-4-methylpentanoate + Nicotinamide adenine dinucleotide <=> 3-Carboxy-4-methyl-2-oxopentanoate + proton + Nicotinamide adenine dinucleotide - reduced | cytosol | 1.1.1.85 | 316401.4.80.peg | -
2-Oxo-4-methyl-3-carboxypentanoate decarboxylation | 3-Carboxy-4-methyl-2-oxopentanoate + proton => 4-methyl-2-oxopentanoate + Carbon dioxide | cytosol | 1.1.1.85 | - | -
3-isopropylmalate dehydratase | 3-Carboxy-2-hydroxy-4-methylpentanoate <=> 2-Isopropylmaleate + Water | cytosol | 4.2.1.33 | 316401.4.78_16.peg or 316401.4.79_15.peg | -
2-isopropylmalate hydratase | 2-Isopropylmaleate + Water <=> 3-Carboxy-3-hydroxy-4-methylpentanoate | cytosol | 4.2.1.33 | 316401.4.78_16.peg or 316401.4.79_15.peg | -
2-Methylacetyl-CoA thiolase | 2-methylacetoacetyl-CoA(4-) + Coenzyme A => Acetyl-CoA + Propanoyl-CoA | cytosol | 2.3.1.16 | WP_000531952.1 or WP_000438725.1 or ETEC_RS22360 or ETEC_RS13460 or ETEC_RS12845 | -
Methylmalonyl Coenzyme A Decarboxylase | proton + (S)-methylmalonyl-CoA(5-) => Carbon dioxide + Propanoyl-CoA | cytosol | 4.1.1.9 | WP_000122075.1 or ETEC_RS16900 | -
(2R,3S)-2-methylmalyl-CoA hydro-lyase (2-methylfumaryl-CoA-forming) | L-erythro-3-Methylmalyl-CoA <=> Water + proton + Mesaconyl-CoA | cytosol | - | ETEC_RS22365 or ETEC_RS13455 | -